242750.0 (lanl/friendlyNets): Lipopolysaccharide biosynthesis
Organism: Hallella bergensis
19 reactions and 15 genes.
The model file names no subsystems; reactions are grouped by the subsystem or pathway that their identifiers have in BiGG, VMH, KEGG or MetaCyc, so a group may be only a fragment of its pathway.

1. phosphoenolpyruvate:D-arabinose-5-phosphate C-(1-carboxyvinyl)transferase (phosphate-hydrolysing, 2-carboxy-2-oxoethyl-forming), EC 2.5.1.55, 4.1.2.16
   H2O + Phosphoenolpyruvate + D-Arabinose5-phosphate → 3-Deoxy-D-manno-octulosonate8-phosphate + Phosphate  (cytosol)
   Genes: EFA43409.1

2. 3-Deoxy-D-manno-octulosonate-8-phosphate 8-phosphohydrolase, EC 3.1.3.45
   H2O + 3-Deoxy-D-manno-octulosonate8-phosphate → KDO + Phosphate  (cytosol)
   Genes: EFA44869.1

3. CTP:3-deoxy-D-manno-octulosonate cytidylyltransferase, EC 2.7.7.38
   CTP + KDO → CMP-KDO + PPi + H+  (cytosol)
   Genes: EFA43619.1

4. CMP-3-deoxy-D-manno-oct-2-ulosonate:(KDO)-lipid IVA 3-deoxy-D-manno-oct-2-ulosonate transferase, EC 2.4.99.13
   KDO-lipid IV(A) + CMP-KDO ⇌ CMP + H+ + kdo2-lipid iva  (cytosol)
   Genes: EFA43237.1

5. Endotoxin Synthesis (lauroyl transferase), EC 2.3.1.-, 2.3.1.241
   kdo2-lipid iva + Dodecanoyl-ACP → Lauroyl-KDO2-lipid IV(A) + ACP  (cytosol)
   Genes: EFA45298.1

6. Endotoxin Synthesis (myristoyl transferase), EC 2.3.1.-
   Lauroyl-KDO2-lipid IV(A) + Myristoyl-ACP → kdo2-lipid a + ACP  (cytosol)

7. CMP-3-deoxy-D-manno-oct-2-ulosonate:lipid IVA 3-deoxy-D-manno-oct-2-ulosonate transferase, EC 2.4.99.12
   CMP-KDO + Lipid IV(A) ⇌ CMP + H+ + KDO-lipid IV(A)  (cytosol)
   Genes: EFA43237.1

8. (R)-3-Hydroxytetradecanoly-[acyl-carrier-protein]:UDP-N-acetyl-glucosamine 3-O-(3-hydroxytetradecanoyl)transferase, EC 2.3.1.129
   UDP-N-acetylglucosamine + H+ + HMA → UDP-3-O-(beta-hydroxymyristoyl)-N-acetylglucosamine + ACP  (cytosol)
   Genes: EFA45273.1 or EFA44661.1 or EFA43307.1

9. UDP-3-O-[(3R)-3-hydroxymyristoyl]-N-acetylglucosamine amidohydrolase, EC 3.5.1.108
   UDP-3-O-(beta-hydroxymyristoyl)-N-acetylglucosamine + H2O ⇌ Acetate + UDP-3-O-(beta-hydroxymyristoyl)-D-glucosamine  (cytosol)
   Genes: EFA44662.1

10. (3R)-3-hydroxymyristoyl-[acyl-carrier protein]:UDP-3-O-[(3R)-3-hydroxymyristoyl]-alpha-D-glucosamine N-acetyltransferase, EC 2.3.1.191
   UDP-3-O-(beta-hydroxymyristoyl)-D-glucosamine + HMA → UDP-2,3-bis(3-hydroxytetradecanoyl)glucosamine + ACP  (cytosol)
   Genes: EFA44663.1

11. UDP-2,3-bis(3-hydroxytetradecanoyl)glucosamine:2,3-bis-(3-hydroxytetradecanoyl)-alpha-D-glucosaminyl-1-phosphate 2,3-bis(3-hydroxytetradecanoyl)-glucosaminyltransferase, EC 2.4.1.182
   UDP-2,3-bis(3-hydroxytetradecanoyl)glucosamine + Lipid X ⇌ UDP + Lipid A disaccharide  (cytosol)
   Genes: EFA44037.1 or EFA43804.1

12. ATP:2,3,2',3'-tetrakis(3-hydroxytetradecanoyl)-D-glucosaminyl-beta-D-1,6-glucosaminyl-alpha-phosphate 4-O'-phosphotransferase, EC 2.7.1.130
   Lipid A disaccharide + ATP → Lipid IV(A) + ADP + H+  (cytosol)
   Genes: EFA44708.1

13. UDP-2,3-bis[(3R)-3-hydroxymyristoyl]-alpha-D-glucosamine 2,3-bis[(3R)-3-hydroxymyristoyl]-beta-D-glucosaminyl 1-phosphate phosphohydrolase, EC 3.6.1.54
   H2O + UDP-2,3-bis(3-hydroxytetradecanoyl)glucosamine → 2 H+ + UMP + Lipid X  (cytosol)
   Genes: EFA42817.1

14. ATP:D-glycero-alpha-D-manno-heptose 7-phosphate 1-phosphotransferase, EC 2.7.1.168
   (5R)-5-[(1R)-1-hydroxy-2-(phosphonatooxy)ethyl]-alpha-D-lyxopyranose + ATP → (5R)-5-[(1R)-1-hydroxy-2-(phosphonatooxy)ethyl]-1-O-phosphonato-alpha-D-lyxopyranose + ADP + H+  (cytosol)
   Genes: EFA43842.1

15. D-glycero-beta-D-manno-heptose-7-phosphate aldose-ketose-isomerase, EC 5.3.1.28
   Sedoheptulose7-phosphate → D-Glycero-D-manno-heptose7-phosphate  (cytosol)

16. ATP:D-glycero-beta-D-manno-heptose 7-phosphate 1-phosphotransferase, EC 2.7.1.167
   D-Glycero-D-manno-heptose7-phosphate + ATP → D-Glycero-D-manno-heptose1-7-bisphosphate + ADP + H+  (cytosol)

17. D-glycero-beta-D-manno-heptose 1,7-bisphosphate 7-phosphohydrolase, EC 3.1.3.82
   H2O + D-Glycero-D-manno-heptose1-7-bisphosphate → D-Glycero-D-manno-heptose1-phosphate + Phosphate  (cytosol)

18. ATP:D-glycero-beta-D-manno-heptose 1-phosphate adenylyltransferase, EC 2.7.7.70
   ATP + D-Glycero-D-manno-heptose1-phosphate → ADP-D-glycero-D-manno-heptose + PPi  (cytosol)

19. ADP-D-glycero-D-manno-heptose 6-epimerase, EC 5.1.3.20
   ADP-D-glycero-D-manno-heptose → ADP-L-glycero-D-manno-heptose  (cytosol)

Genes: EFA44708.1, EFA43409.1, EFA44869.1, EFA44037.1, EFA43804.1, EFA44663.1, EFA44662.1, EFA43619.1, EFA45298.1, EFA43237.1, EFA45273.1, EFA44661.1, EFA43307.1, EFA42817.1, EFA43842.1